Glutathione metabolism in an organism or community that the file does not name
Subsystem of Pseudomonas_E_sp__S8_bc07__testmultiplegenomes_RAST_fbamodel_SEED_model (TheMEMOLab/SalmonMicrobialGenomeAtlas_SMGA), a genome-scale metabolic model of an organism or community that the file does not name. It holds 6 reactions and 17 genes.
The model file names no subsystems; reactions are grouped by the subsystem or pathway that their identifiers have in BiGG, VMH, KEGG or MetaCyc, so a group may be only a fragment of its pathway.

reaction | equation | compartment | EC | gene rule | PMID
gamma-L-Glutamyl-L-cysteine:glycine ligase (ADP-forming) | ATP + Glycine + gamma-Glutamylcysteine => ADP + Phosphate + GSH + H+ | cytosol_0 | 6.3.2.3 | Pseudomonas_E_sp._S8_bc07__testmultiplegenomes.RAST.CDS.4956 | -
Glutathione:hydrogen-peroxide oxidoreductase | H2O2 + 2 GSH => 2 H2O + Oxidized glutathione | cytosol_0 | 1.11.1.9 | Pseudomonas_E_sp._S8_bc07__testmultiplegenomes.RAST.CDS.6636 or Pseudomonas_E_sp._S8_bc07__testmultiplegenomes.RAST.CDS.6797 or Pseudomonas_E_sp._S8_bc07__testmultiplegenomes.RAST.CDS.3472 | -
glutathione:NADP+ oxidoreductase | NADP + 2 GSH <=> NADPH + H+ + Oxidized glutathione | cytosol_0 | 1.6.4.2, 1.8.1.7 | Pseudomonas_E_sp._S8_bc07__testmultiplegenomes.RAST.CDS.1239 | -
glutathione gamma glutamylaminopeptidase | H2O + GSH <=> L-Glutamate + Cys-Gly | cytosol_0 | 2.3.2.2, 3.4.19.13 | Pseudomonas_E_sp._S8_bc07__testmultiplegenomes.RAST.CDS.354 or Pseudomonas_E_sp._S8_bc07__testmultiplegenomes.RAST.CDS.1100 or Pseudomonas_E_sp._S8_bc07__testmultiplegenomes.RAST.CDS.5599 or Pseudomonas_E_sp._S8_bc07__testmultiplegenomes.RAST.CDS.353 or Pseudomonas_E_sp._S8_bc07__testmultiplegenomes.RAST.CDS.351 or Pseudomonas_E_sp._S8_bc07__testmultiplegenomes.RAST.CDS.352 | -
L-Glutamate:L-cysteine gamma-ligase (ADP-forming) | ATP + L-Glutamate + L-Cysteine => ADP + Phosphate + H+ + gamma-Glutamylcysteine | cytosol_0 | 6.3.2.2 | Pseudomonas_E_sp._S8_bc07__testmultiplegenomes.RAST.CDS.4178 | -
L cysteinylglycine dipeptidase | H2O + Cys-Gly <=> Glycine + L-Cysteine | cytosol_0 | 3.4.11.1, 3.4.11.2, 3.4.11.23 | (Pseudomonas_E_sp._S8_bc07__testmultiplegenomes.RAST.CDS.1729 or Pseudomonas_E_sp._S8_bc07__testmultiplegenomes.RAST.CDS.3214) or Pseudomonas_E_sp._S8_bc07__testmultiplegenomes.RAST.CDS.4711 or Pseudomonas_E_sp._S8_bc07__testmultiplegenomes.RAST.CDS.600 or Pseudomonas_E_sp._S8_bc07__testmultiplegenomes.RAST.CDS.3344 | -